One subsystem of phaeogem Ectocarpus sp3 FEMALE, a genome-scale metabolic model of Ectocarpus: 4 reactions and 8 genes.

- protoheme + 2 H+ ⇌ protoporphyrin IX + Fe2+ in the cytosol. Protoporphyrin ferro-lyase, encoded by (Ecto_sp3_F_contig4623_11851_1) or (Ecto_sp3_F_contig1438_3172_1).
- uroporphyrinogen-III + 4 H+ → coproporphyrinogen III + 4 CO2 in the cytosol. Uroporphyrinogen-III carboxy-lyase, encoded by (Ecto_sp3_F_contig65_14561_1) or (Ecto_sp3_F_contig7559_15715_1) or (Ecto_sp3_F_contig6500_14564_1) or (Ecto_sp3_F_contig3697_10250_1).
- coproporphyrinogen III + dioxygen + 2 H+ → protoporphyrinogen IX + 2 CO2 + 2 H2O in the cytosol. Coproporphyrinogen:oxygen oxidoreductase(decarboxylating), encoded by Ecto_sp3_F_contig20896_6250_1.
- protoporphyrinogen IX + 3 dioxygen → protoporphyrin IX + 3 hydrogen peroxide in the cytosol. Protoporphyrinogen-IX:oxygen oxidoreductase, encoded by Ecto_sp3_F_contig2132_6407_1.

Genes: Ecto_sp3_F_contig4623_11851_1, Ecto_sp3_F_contig1438_3172_1, Ecto_sp3_F_contig2132_6407_1, Ecto_sp3_F_contig20896_6250_1, Ecto_sp3_F_contig65_14561_1, Ecto_sp3_F_contig7559_15715_1, Ecto_sp3_F_contig6500_14564_1, Ecto_sp3_F_contig3697_10250_1

Subsystem: heme b biosynthesis I (aerobic)